One subsystem of Rpom_0 (C-CoMP-STC/rpom-fba), a genome-scale metabolic model of an organism or community that the file does not name: 3 reactions and 8 genes.
The model file names no subsystems; reactions are grouped by the subsystem or pathway that their identifiers have in BiGG, VMH, KEGG or MetaCyc, so a group may be only a fragment of its pathway.

- agmatine + H2O => putrescine + urea in the cytosol. Agmatine amidinohydrolase (EC 3.5.3.11), encoded by x(779) or x(778) or x(777) or x(776) or x(775) or x(774).
- 4-aminobutanal + NAD+ + H2O => 4-aminobutanoate + NADH + 2 H+ in the cytosol. 4-aminobutanal:NAD+ 1-oxidoreductase (EC 1.2.1.19), no gene assigned.
- 4-(gamma-L-glutamylamino)butanoate + H2O <=> 4-aminobutanoate + L-glutamate in the cytosol. 4-(Glutamylamino)butanoate amidohydrolase (EC 3.5.1.94), encoded by x(151).

Subsystem: superpathway of L-arginine, putrescine, and 4-aminobutanoate degradation